One subsystem of Path2Models BMID000000141577, a genome-scale metabolic model of Bordetella bronchiseptica (strain ATCC BAA-588 / NCTC 13252 / RB50): 15 reactions and 32 genes.
The model assigns no subsystems; reactions are grouped by the KEGG pathway of their KEGG reaction, so a group may be only a fragment of its pathway. Arrows are two-way because the pipeline did not curate directions.

1. R07765, EC 1.3.1.93
   H(+) + NADH(2-) + (2E)-Octadecenoyl-[acp] <=> Octadecanoyl-[acyl-carrier protein] + NAD(+)  (intracellular)
   Genes: BB1383 or BB4282
   KEGG R07765

2. Acyl-[acyl-carrier-protein],hydrogen-donor:oxygen oxidoreductase, EC 1.14.19.2
   Oleoyl-[acyl-carrier protein] + 2 H2O + an oxidized electron acceptor <=> Octadecanoyl-[acyl-carrier protein] + AH2 + dioxygen  (intracellular)
   Genes: BB2177
   KEGG R03370

3. steroyl-CoA,hydrogen-donor:oxygen oxidoreductase, EC 1.14.19.1
   2 H(+) + 2 ferrocytochrome b5 + stearoyl-CoA(4-) + dioxygen <=> 2 ferricytochrome b5 + 2 H2O + oleoyl-CoA(4-)  (intracellular)
   Genes: BB2177 or MetaCyc_BB0105_MONOMER or MetaCyc_BB2177_MONOMER
   KEGG R02222

4. Oleoyl-CoA hydrolase, EC 3.1.2.-, 3.1.2.2, 3.1.2.20
   H2O + oleoyl-CoA(4-) <=> H(+) + CoA + oleate  (intracellular)
   Genes: BB3006
   KEGG R08176

5. R07764, EC 4.2.1.134
   H2O + (2E)-Octadecenoyl-[acp] <=> 3-Hydroxyoctadecanoyl-[acp]  (intracellular)
   Genes: BB2616
   KEGG R07764

6. R07763, EC 1.1.1.100
   H(+) + 3-Oxostearoyl-[acp] + NADPH <=> 3-Hydroxyoctadecanoyl-[acp] + NADP(+)  (intracellular)
   Genes: BB0336 or BB0613 or BB1496 or BB2068 or BB2264 or BB2461 or BB3665 or BB3756 or BB3823 or BB3867 or BB4185 or BB4686 or BB4764 or BB4780 or BB4966
   KEGG R07763

7. R07759, EC 1.1.1.-, 1.1.1.211, 1.1.1.330
   H(+) + 3-oxooctadecanoyl-CoA(4-) + NADPH <=> 3-hydroxyoctadecanoyl-CoA(4-) + NADP(+)  (intracellular)
   Genes: BB0336 or BB0613 or BB1496 or BB2068 or BB2264 or BB2461 or BB3665 or BB3756 or BB3823 or BB3867 or BB4185 or BB4686 or BB4764 or BB4780 or BB4966
   KEGG R07759

8. R07760, EC 4.2.1.-, 4.2.1.134, 4.2.1.17, 4.2.1.74
   H2O + trans-2-octadecenoyl-CoA(4-) <=> 3-hydroxyoctadecanoyl-CoA(4-)  (intracellular)
   KEGG R07760

9. R07761, EC 1.3.1.-, 1.3.1.38
   H(+) + NADPH + trans-2-octadecenoyl-CoA(4-) <=> stearoyl-CoA(4-) + NADP(+)  (intracellular)
   KEGG R07761

10. Stearoyl-CoA hydrolase, EC 3.1.2.2, 3.1.2.20
   H2O + stearoyl-CoA(4-) <=> H(+) + CoA + stearate  (intracellular)
   Genes: BB3006 or MetaCyc_BB2315_MONOMER
   KEGG R08174

11. R07762, EC 2.3.1.179, 2.3.1.199, 2.3.1.41
   CO(2) + 3-Oxostearoyl-[acp] + holo-[acyl-carrier protein] <=> carboxyacetyl-[acyl-carrier protein] + palmitoyl-[acyl-carrier protein]  (intracellular)
   Genes: BB3754
   KEGG R07762

12. R07951, EC 4.2.1.-
   H2O + (2E,6Z,9Z,12Z,15Z,18Z)-Tetracosahexa-2,6,9,12,15,18-enoyl-CoA <=> (6Z,9Z,12Z,15Z,18Z)-3-Hydroxytetracosapenta-6,9,12,15,18-enoyl-CoA  (intracellular)
   Genes: BB1794
   KEGG R07951

13. Palmitoyl-CoA hydrolase, EC 3.1.2.2, 3.1.2.22
   H2O + palmitoyl-CoA <=> H(+) + palmitate + CoA  (intracellular)
   Genes: BB4179 or BB3006 or BB0233 or BB1125 or BB1789 or BB2290 or BB4175 or MetaCyc_BB4636_MONOMER or MetaCyc_BB2315_MONOMER
   KEGG R01274

14. R07935, EC 4.2.1.-, 4.2.1.74
   H2O + (2E,6Z,9Z,12Z,15Z,18Z,21Z)-Tetracosahepta-2,6,9,12,15,18,21-enoyl- CoA <=> (6Z,9Z,12Z,15Z,18Z,21Z)-3-Hydroxytetracosahexa-6,9,12,15,18,21- enoyl-CoA  (intracellular)
   Genes: BB1794
   KEGG R07935

15. Icosanoyl-CoA hydrolase, EC 3.1.2.2
   H(+) + CoA + arachidate <=> icosanoyl-CoA(4-) + H2O  (intracellular)
   Genes: MetaCyc_BB2315_MONOMER
   KEGG R08175

Genes: BB1383, BB4282, BB2616, BB3754, BB0336, BB0613, BB1496, BB2068, BB2264, BB2461, BB3665, BB3756, BB3823, BB3867, BB4185, BB4686, BB4764, BB4780, BB4966, BB1794, BB4179, BB3006, BB0233, BB1125, BB1789, BB2290, BB4175, MetaCyc_BB4636_MONOMER, MetaCyc_BB2315_MONOMER, BB2177, MetaCyc_BB0105_MONOMER, MetaCyc_BB2177_MONOMER

Subsystem: Biosynthesis of unsaturated fatty acids